One subsystem of ecModel (SysBioChalmers/EnzymeConstrained_humanModels), a genome-scale metabolic model of Homo sapiens: 330 reactions and 2 genes (part 1 of 2).

reaction | equation | compartment | EC | gene rule | PMID
(arm) | butyryl-CoA + L-carnitine → pmet_HMR_0159 | cytosol | - | CPT1A or CPT1B | -
(No1) | pmet_HMR_0159 [cytosol] + 0.0057438 prot_P50416 [extracellular] → CoA [cytosol] + O-butanoylcarnitine [cytosol] | several | - | CPT1A | -
(reversible) (arm) | CoA + O-butanoylcarnitine → pmet_HMR_0159_REV | cytosol | - | CPT1A or CPT1B | -
(reversible) (No1) | 0.0057438 prot_P50416 [extracellular] + pmet_HMR_0159_REV [cytosol] → butyryl-CoA [cytosol] + L-carnitine [cytosol] | several | - | CPT1A | -
(arm) | (9E)-tetradecenoyl-CoA + L-carnitine → pmet_HMR_2611 | cytosol | - | CPT1A or CPT1B | -
(No1) | 0.0057438 prot_P50416 [extracellular] + pmet_HMR_2611 [cytosol] → CoA [cytosol] + tetradecenoylcarnitine(5) [cytosol] | several | - | CPT1A | -
(reversible) (arm) | CoA + tetradecenoylcarnitine(5) → pmet_HMR_2611_REV | cytosol | - | CPT1A or CPT1B | -
(reversible) (No1) | 0.0057438 prot_P50416 [extracellular] + pmet_HMR_2611_REV [cytosol] → (9E)-tetradecenoyl-CoA [cytosol] + L-carnitine [cytosol] | several | - | CPT1A | -
(arm) | (7Z)-tetradecenoyl-CoA + L-carnitine → pmet_HMR_2614 | cytosol | - | CPT1A or CPT1B | -
(No1) | 0.0057438 prot_P50416 [extracellular] + pmet_HMR_2614 [cytosol] → CoA [cytosol] + tetradecenoylcarnitine(7) [cytosol] | several | - | CPT1A | -
(reversible) (arm) | CoA + tetradecenoylcarnitine(7) → pmet_HMR_2614_REV | cytosol | - | CPT1A or CPT1B | -
(reversible) (No1) | 0.0057438 prot_P50416 [extracellular] + pmet_HMR_2614_REV [cytosol] → (7Z)-tetradecenoyl-CoA [cytosol] + L-carnitine [cytosol] | several | - | CPT1A | -
(arm) | 5-tetradecenoyl-CoA + L-carnitine → pmet_HMR_2620 | cytosol | - | CPT1A or CPT1B | -
(No1) | 0.0057438 prot_P50416 [extracellular] + pmet_HMR_2620 [cytosol] → CoA [cytosol] + tetradecenoylcarnitine(9) [cytosol] | several | - | CPT1A | -
(reversible) (arm) | CoA + tetradecenoylcarnitine(9) → pmet_HMR_2620_REV | cytosol | - | CPT1A or CPT1B | -
(reversible) (No1) | 0.0057438 prot_P50416 [extracellular] + pmet_HMR_2620_REV [cytosol] → 5-tetradecenoyl-CoA [cytosol] + L-carnitine [cytosol] | several | - | CPT1A | -
(arm) | 7-hexadecenoyl-CoA + L-carnitine → pmet_HMR_2633 | cytosol | - | CPT1A or CPT1B | -
(No1) | 0.0057438 prot_P50416 [extracellular] + pmet_HMR_2633 [cytosol] → CoA [cytosol] + hexadecenoylcarnitine(9) [cytosol] | several | - | CPT1A | -
(reversible) (arm) | CoA + hexadecenoylcarnitine(9) → pmet_HMR_2633_REV | cytosol | - | CPT1A or CPT1B | -
(reversible) (No1) | 0.0057438 prot_P50416 [extracellular] + pmet_HMR_2633_REV [cytosol] → 7-hexadecenoyl-CoA [cytosol] + L-carnitine [cytosol] | several | - | CPT1A | -
(arm) | (10Z)-heptadecenoyl-CoA + L-carnitine → pmet_HMR_2648 | cytosol | - | CPT1A or CPT1B | -
(No1) | 0.0057438 prot_P50416 [extracellular] + pmet_HMR_2648 [cytosol] → CoA [cytosol] + heptadecenoylcarnitine(7) [cytosol] | several | - | CPT1A | -
(reversible) (arm) | CoA + heptadecenoylcarnitine(7) → pmet_HMR_2648_REV | cytosol | - | CPT1A or CPT1B | -
(reversible) (No1) | 0.0057438 prot_P50416 [extracellular] + pmet_HMR_2648_REV [cytosol] → (10Z)-heptadecenoyl-CoA [cytosol] + L-carnitine [cytosol] | several | - | CPT1A | -
(arm) | 9-heptadecenoyl-CoA + L-carnitine → pmet_HMR_2651 | cytosol | - | CPT1A or CPT1B | -
(No1) | 0.0057438 prot_P50416 [extracellular] + pmet_HMR_2651 [cytosol] → CoA [cytosol] + heptadecenoylcarnitine(8) [cytosol] | several | - | CPT1A | -
(reversible) (arm) | CoA + heptadecenoylcarnitine(8) → pmet_HMR_2651_REV | cytosol | - | CPT1A or CPT1B | -
(reversible) (No1) | 0.0057438 prot_P50416 [extracellular] + pmet_HMR_2651_REV [cytosol] → 9-heptadecenoyl-CoA [cytosol] + L-carnitine [cytosol] | several | - | CPT1A | -
(arm) | (13Z)-octadecenoyl-CoA + L-carnitine → pmet_HMR_2657 | cytosol | - | CPT1A or CPT1B | -
(No1) | 0.0057438 prot_P50416 [extracellular] + pmet_HMR_2657 [cytosol] → CoA [cytosol] + octadecenoylcarnitine(5) [cytosol] | several | - | CPT1A | -
(reversible) (arm) | CoA + octadecenoylcarnitine(5) → pmet_HMR_2657_REV | cytosol | - | CPT1A or CPT1B | -
(reversible) (No1) | 0.0057438 prot_P50416 [extracellular] + pmet_HMR_2657_REV [cytosol] → (13Z)-octadecenoyl-CoA [cytosol] + L-carnitine [cytosol] | several | - | CPT1A | -
(arm) | (9E)-octadecenoyl-CoA + L-carnitine → pmet_HMR_2666 | cytosol | - | CPT1A or CPT1B | -
(No1) | 0.0057438 prot_P50416 [extracellular] + pmet_HMR_2666 [cytosol] → (9E)-octadecenoylcarnitine [cytosol] + CoA [cytosol] | several | - | CPT1A | -
(reversible) (arm) | (9E)-octadecenoylcarnitine + CoA → pmet_HMR_2666_REV | cytosol | - | CPT1A or CPT1B | -
(reversible) (No1) | 0.0057438 prot_P50416 [extracellular] + pmet_HMR_2666_REV [cytosol] → (9E)-octadecenoyl-CoA [cytosol] + L-carnitine [cytosol] | several | - | CPT1A | -
(arm) | (7Z)-octadecenoyl-CoA + L-carnitine → pmet_HMR_2669 | cytosol | - | CPT1A or CPT1B | -
(No1) | 0.0057438 prot_P50416 [extracellular] + pmet_HMR_2669 [cytosol] → CoA [cytosol] + octadecenoylcarnitine(11) [cytosol] | several | - | CPT1A | -
(reversible) (arm) | CoA + octadecenoylcarnitine(11) → pmet_HMR_2669_REV | cytosol | - | CPT1A or CPT1B | -
(reversible) (No1) | 0.0057438 prot_P50416 [extracellular] + pmet_HMR_2669_REV [cytosol] → (7Z)-octadecenoyl-CoA [cytosol] + L-carnitine [cytosol] | several | - | CPT1A | -
(arm) | (6Z,9Z)-octadecadienoyl-CoA + L-carnitine → pmet_HMR_2672 | cytosol | - | CPT1A or CPT1B | -
(No1) | 0.0057438 prot_P50416 [extracellular] + pmet_HMR_2672 [cytosol] → (6Z,9Z)-octadecadienoylcarnitine [cytosol] + CoA [cytosol] | several | - | CPT1A | -
(reversible) (arm) | (6Z,9Z)-octadecadienoylcarnitine + CoA → pmet_HMR_2672_REV | cytosol | - | CPT1A or CPT1B | -
(reversible) (No1) | 0.0057438 prot_P50416 [extracellular] + pmet_HMR_2672_REV [cytosol] → (6Z,9Z)-octadecadienoyl-CoA [cytosol] + L-carnitine [cytosol] | several | - | CPT1A | -
(arm) | (13Z)-eicosenoyl-CoA + L-carnitine → pmet_HMR_2681 | cytosol | - | CPT1A or CPT1B | -
(No1) | 0.0057438 prot_P50416 [extracellular] + pmet_HMR_2681 [cytosol] → CoA [cytosol] + eicosenoylcarnitine(7) [cytosol] | several | - | CPT1A | -
(reversible) (arm) | CoA + eicosenoylcarnitine(7) → pmet_HMR_2681_REV | cytosol | - | CPT1A or CPT1B | -
(reversible) (No1) | 0.0057438 prot_P50416 [extracellular] + pmet_HMR_2681_REV [cytosol] → (13Z)-eicosenoyl-CoA [cytosol] + L-carnitine [cytosol] | several | - | CPT1A | -
(arm) | (11Z)-eicosenoyl-CoA + L-carnitine → pmet_HMR_2684 | cytosol | - | CPT1A or CPT1B | -
(No1) | 0.0057438 prot_P50416 [extracellular] + pmet_HMR_2684 [cytosol] → CoA [cytosol] + eicosenoylcarnitine(9) [cytosol] | several | - | CPT1A | -
(reversible) (arm) | CoA + eicosenoylcarnitine(9) → pmet_HMR_2684_REV | cytosol | - | CPT1A or CPT1B | -
(reversible) (No1) | 0.0057438 prot_P50416 [extracellular] + pmet_HMR_2684_REV [cytosol] → (11Z)-eicosenoyl-CoA [cytosol] + L-carnitine [cytosol] | several | - | CPT1A | -
(arm) | 9-eicosenoyl-CoA + L-carnitine → pmet_HMR_2687 | cytosol | - | CPT1A or CPT1B | -
(No1) | 0.0057438 prot_P50416 [extracellular] + pmet_HMR_2687 [cytosol] → CoA [cytosol] + eicosenoylcarnitine(11) [cytosol] | several | - | CPT1A | -
(reversible) (arm) | CoA + eicosenoylcarnitine(11) → pmet_HMR_2687_REV | cytosol | - | CPT1A or CPT1B | -
(reversible) (No1) | 0.0057438 prot_P50416 [extracellular] + pmet_HMR_2687_REV [cytosol] → 9-eicosenoyl-CoA [cytosol] + L-carnitine [cytosol] | several | - | CPT1A | -
(arm) | (8Z,11Z)-eicosadienoyl-CoA + L-carnitine → pmet_HMR_2690 | cytosol | - | CPT1A or CPT1B | -
(No1) | 0.0057438 prot_P50416 [extracellular] + pmet_HMR_2690 [cytosol] → (8Z,11Z)-eicosadienoylcarnitine [cytosol] + CoA [cytosol] | several | - | CPT1A | -
(reversible) (arm) | (8Z,11Z)-eicosadienoylcarnitine + CoA → pmet_HMR_2690_REV | cytosol | - | CPT1A or CPT1B | -
(reversible) (No1) | 0.0057438 prot_P50416 [extracellular] + pmet_HMR_2690_REV [cytosol] → (8Z,11Z)-eicosadienoyl-CoA [cytosol] + L-carnitine [cytosol] | several | - | CPT1A | -
(arm) | (5Z,8Z,11Z)-eicosatrienoyl-CoA + L-carnitine → pmet_HMR_2693 | cytosol | - | CPT1A or CPT1B | -
(No1) | 0.0057438 prot_P50416 [extracellular] + pmet_HMR_2693 [cytosol] → (5Z,8Z,11Z)-eicosatrienoylcarnitine [cytosol] + CoA [cytosol] | several | - | CPT1A | -
(reversible) (arm) | (5Z,8Z,11Z)-eicosatrienoylcarnitine + CoA → pmet_HMR_2693_REV | cytosol | - | CPT1A or CPT1B | -
(reversible) (No1) | 0.0057438 prot_P50416 [extracellular] + pmet_HMR_2693_REV [cytosol] → (5Z,8Z,11Z)-eicosatrienoyl-CoA [cytosol] + L-carnitine [cytosol] | several | - | CPT1A | -
(arm) | (13Z)-docosenoyl-CoA + L-carnitine → pmet_HMR_2705 | cytosol | - | CPT1A or CPT1B | -
(No1) | 0.0057438 prot_P50416 [extracellular] + pmet_HMR_2705 [cytosol] → CoA [cytosol] + docosenoylcarnitine [cytosol] | several | - | CPT1A | -
(reversible) (arm) | CoA + docosenoylcarnitine → pmet_HMR_2705_REV | cytosol | - | CPT1A or CPT1B | -
(reversible) (No1) | 0.0057438 prot_P50416 [extracellular] + pmet_HMR_2705_REV [cytosol] → (13Z)-docosenoyl-CoA [cytosol] + L-carnitine [cytosol] | several | - | CPT1A | -
(arm) | (11Z)-docosenoyl-CoA + L-carnitine → pmet_HMR_2708 | cytosol | - | CPT1A or CPT1B | -
(No1) | 0.0057438 prot_P50416 [extracellular] + pmet_HMR_2708 [cytosol] → CoA [cytosol] + docosenoylcarnitine(11) [cytosol] | several | - | CPT1A | -
(reversible) (arm) | CoA + docosenoylcarnitine(11) → pmet_HMR_2708_REV | cytosol | - | CPT1A or CPT1B | -
(reversible) (No1) | 0.0057438 prot_P50416 [extracellular] + pmet_HMR_2708_REV [cytosol] → (11Z)-docosenoyl-CoA [cytosol] + L-carnitine [cytosol] | several | - | CPT1A | -
(arm) | (6Z,9Z,12Z,15Z)-octadecatetraenoyl-CoA + L-carnitine → pmet_HMR_2714 | cytosol | - | CPT1A or CPT1B | -
(No1) | 0.0057438 prot_P50416 [extracellular] + pmet_HMR_2714 [cytosol] → (6Z,9Z,12Z,15Z)-octadecatetraenoylcarnitine [cytosol] + CoA [cytosol] | several | - | CPT1A | -
(reversible) (arm) | (6Z,9Z,12Z,15Z)-octadecatetraenoylcarnitine + CoA → pmet_HMR_2714_REV | cytosol | - | CPT1A or CPT1B | -
(reversible) (No1) | 0.0057438 prot_P50416 [extracellular] + pmet_HMR_2714_REV [cytosol] → (6Z,9Z,12Z,15Z)-octadecatetraenoyl-CoA [cytosol] + L-carnitine [cytosol] | several | - | CPT1A | -
(arm) | (8Z,11Z,14Z,17Z)-eicosatetraenoyl-CoA + L-carnitine → pmet_HMR_2717 | cytosol | - | CPT1A or CPT1B | -
(No1) | 0.0057438 prot_P50416 [extracellular] + pmet_HMR_2717 [cytosol] → (8Z,11Z,14Z,17Z)-eicosatetraenoylcarnitine [cytosol] + CoA [cytosol] | several | - | CPT1A | -
(reversible) (arm) | (8Z,11Z,14Z,17Z)-eicosatetraenoylcarnitine + CoA → pmet_HMR_2717_REV | cytosol | - | CPT1A or CPT1B | -
(reversible) (No1) | 0.0057438 prot_P50416 [extracellular] + pmet_HMR_2717_REV [cytosol] → (8Z,11Z,14Z,17Z)-eicosatetraenoyl-CoA [cytosol] + L-carnitine [cytosol] | several | - | CPT1A | -
(arm) | (5Z,8Z,11Z,14Z,17Z)-eicosapentaenoyl-CoA + L-carnitine → pmet_HMR_2720 | cytosol | - | CPT1A or CPT1B | -
(No1) | 0.0057438 prot_P50416 [extracellular] + pmet_HMR_2720 [cytosol] → (5Z,8Z,11Z,14Z,17Z)-eicosapentaenoylcarnitine [cytosol] + CoA [cytosol] | several | - | CPT1A | -
(reversible) (arm) | (5Z,8Z,11Z,14Z,17Z)-eicosapentaenoylcarnitine + CoA → pmet_HMR_2720_REV | cytosol | - | CPT1A or CPT1B | -
(reversible) (No1) | 0.0057438 prot_P50416 [extracellular] + pmet_HMR_2720_REV [cytosol] → (5Z,8Z,11Z,14Z,17Z)-eicosapentaenoyl-CoA [cytosol] + L-carnitine [cytosol] | several | - | CPT1A | -
(arm) | (7Z,10Z,13Z,16Z,19Z)-docosapentaenoyl-CoA + L-carnitine → pmet_HMR_2726 | cytosol | - | CPT1A or CPT1B | -
(No1) | 0.0057438 prot_P50416 [extracellular] + pmet_HMR_2726 [cytosol] → (7Z,10Z,13Z,16Z,19Z)-docosapentaenoylcarnitine [cytosol] + CoA [cytosol] | several | - | CPT1A | -
(reversible) (arm) | (7Z,10Z,13Z,16Z,19Z)-docosapentaenoylcarnitine + CoA → pmet_HMR_2726_REV | cytosol | - | CPT1A or CPT1B | -
(reversible) (No1) | 0.0057438 prot_P50416 [extracellular] + pmet_HMR_2726_REV [cytosol] → (7Z,10Z,13Z,16Z,19Z)-docosapentaenoyl-CoA [cytosol] + L-carnitine [cytosol] | several | - | CPT1A | -
(arm) | (4Z,7Z,10Z,13Z,16Z,19Z)-docosahexaenoyl-CoA + L-carnitine → pmet_HMR_2730 | cytosol | - | CPT1A or CPT1B | -
(No1) | 0.0057438 prot_P50416 [extracellular] + pmet_HMR_2730 [cytosol] → CoA [cytosol] + docosahexaenoylcarnitine [cytosol] | several | - | CPT1A | -
(reversible) (arm) | CoA + docosahexaenoylcarnitine → pmet_HMR_2730_REV | cytosol | - | CPT1A or CPT1B | -
(reversible) (No1) | 0.0057438 prot_P50416 [extracellular] + pmet_HMR_2730_REV [cytosol] → (4Z,7Z,10Z,13Z,16Z,19Z)-docosahexaenoyl-CoA [cytosol] + L-carnitine [cytosol] | several | - | CPT1A | -
(arm) | (11Z,14Z,17Z)-eicosatrienoyl-CoA + L-carnitine → pmet_HMR_2733 | cytosol | - | CPT1A or CPT1B | -
(No1) | 0.0057438 prot_P50416 [extracellular] + pmet_HMR_2733 [cytosol] → (11Z,14Z,17Z)-eicosatrienoylcarnitine [cytosol] + CoA [cytosol] | several | - | CPT1A | -
(reversible) (arm) | (11Z,14Z,17Z)-eicosatrienoylcarnitine + CoA → pmet_HMR_2733_REV | cytosol | - | CPT1A or CPT1B | -
(reversible) (No1) | 0.0057438 prot_P50416 [extracellular] + pmet_HMR_2733_REV [cytosol] → (11Z,14Z,17Z)-eicosatrienoyl-CoA [cytosol] + L-carnitine [cytosol] | several | - | CPT1A | -
(arm) | 13,16,19-docosatrienoyl-CoA + L-carnitine → pmet_HMR_2736 | cytosol | - | CPT1A or CPT1B | -
(No1) | 0.0057438 prot_P50416 [extracellular] + pmet_HMR_2736 [cytosol] → 13,16,19-docosatrienoylcarnitine [cytosol] + CoA [cytosol] | several | - | CPT1A | -
(reversible) (arm) | 13,16,19-docosatrienoylcarnitine + CoA → pmet_HMR_2736_REV | cytosol | - | CPT1A or CPT1B | -
(reversible) (No1) | 0.0057438 prot_P50416 [extracellular] + pmet_HMR_2736_REV [cytosol] → 13,16,19-docosatrienoyl-CoA [cytosol] + L-carnitine [cytosol] | several | - | CPT1A | -
(arm) | 10,13,16,19-docosatetraenoyl-CoA + L-carnitine → pmet_HMR_2739 | cytosol | - | CPT1A or CPT1B | -
(No1) | 0.0057438 prot_P50416 [extracellular] + pmet_HMR_2739 [cytosol] → 10,13,16,19-docosatetraenoylcarnitine [cytosol] + CoA [cytosol] | several | - | CPT1A | -
(reversible) (arm) | 10,13,16,19-docosatetraenoylcarnitine + CoA → pmet_HMR_2739_REV | cytosol | - | CPT1A or CPT1B | -
(reversible) (No1) | 0.0057438 prot_P50416 [extracellular] + pmet_HMR_2739_REV [cytosol] → 10,13,16,19-docosatetraenoyl-CoA [cytosol] + L-carnitine [cytosol] | several | - | CPT1A | -
(arm) | (7Z,10Z,13Z,16Z)-docosatetraenoyl-CoA + L-carnitine → pmet_HMR_2759 | cytosol | - | CPT1A or CPT1B | -
(No1) | 0.0057438 prot_P50416 [extracellular] + pmet_HMR_2759 [cytosol] → CoA [cytosol] + ocosatetraenoylcarnitine [cytosol] | several | - | CPT1A | -
(reversible) (arm) | CoA + ocosatetraenoylcarnitine → pmet_HMR_2759_REV | cytosol | - | CPT1A or CPT1B | -
(reversible) (No1) | 0.0057438 prot_P50416 [extracellular] + pmet_HMR_2759_REV [cytosol] → (7Z,10Z,13Z,16Z)-docosatetraenoyl-CoA [cytosol] + L-carnitine [cytosol] | several | - | CPT1A | -
(arm) | (4Z,7Z,10Z,13Z,16Z)-docosapentaenoyl-CoA + L-carnitine → pmet_HMR_2762 | cytosol | - | CPT1A or CPT1B | -
(No1) | 0.0057438 prot_P50416 [extracellular] + pmet_HMR_2762 [cytosol] → (4Z,7Z,10Z,13Z,16Z)-docosapentaenoylcarnitine [cytosol] + CoA [cytosol] | several | - | CPT1A | -
(reversible) (arm) | (4Z,7Z,10Z,13Z,16Z)-docosapentaenoylcarnitine + CoA → pmet_HMR_2762_REV | cytosol | - | CPT1A or CPT1B | -
(reversible) (No1) | 0.0057438 prot_P50416 [extracellular] + pmet_HMR_2762_REV [cytosol] → (4Z,7Z,10Z,13Z,16Z)-docosapentaenoyl-CoA [cytosol] + L-carnitine [cytosol] | several | - | CPT1A | -
(arm) | (11Z,14Z)-eicosadienoyl-CoA + L-carnitine → pmet_HMR_2768 | cytosol | - | CPT1A or CPT1B | -
(No1) | 0.0057438 prot_P50416 [extracellular] + pmet_HMR_2768 [cytosol] → CoA [cytosol] + eicosadienoylcarnitine [cytosol] | several | - | CPT1A | -
(reversible) (arm) | CoA + eicosadienoylcarnitine → pmet_HMR_2768_REV | cytosol | - | CPT1A or CPT1B | -
(reversible) (No1) | 0.0057438 prot_P50416 [extracellular] + pmet_HMR_2768_REV [cytosol] → (11Z,14Z)-eicosadienoyl-CoA [cytosol] + L-carnitine [cytosol] | several | - | CPT1A | -
(arm) | (13Z,16Z)-docosadienoyl-CoA + L-carnitine → pmet_HMR_2771 | cytosol | - | CPT1A or CPT1B | -
(No1) | 0.0057438 prot_P50416 [extracellular] + pmet_HMR_2771 [cytosol] → (13Z,16Z)-docosadienoylcarnitine [cytosol] + CoA [cytosol] + H+ [cytosol] | several | - | CPT1A | -
(reversible) (arm) | (13Z,16Z)-docosadienoylcarnitine + CoA + H+ → pmet_HMR_2771_REV | cytosol | - | CPT1A or CPT1B | -
(reversible) (No1) | 0.0057438 prot_P50416 [extracellular] + pmet_HMR_2771_REV [cytosol] → (13Z,16Z)-docosadienoyl-CoA [cytosol] + L-carnitine [cytosol] | several | - | CPT1A | -
(arm) | 10,13,16-docosatrienoyl-CoA + L-carnitine → pmet_HMR_2774 | cytosol | - | CPT1A or CPT1B | -
(No1) | 0.0057438 prot_P50416 [extracellular] + pmet_HMR_2774 [cytosol] → 10,13,16-docosatrienoylcarnitine [cytosol] + CoA [cytosol] | several | - | CPT1A | -
(reversible) (arm) | 10,13,16-docosatrienoylcarnitine + CoA → pmet_HMR_2774_REV | cytosol | - | CPT1A or CPT1B | -
(reversible) (No1) | 0.0057438 prot_P50416 [extracellular] + pmet_HMR_2774_REV [cytosol] → 10,13,16-docosatrienoyl-CoA [cytosol] + L-carnitine [cytosol] | several | - | CPT1A | -
(arm) | 12,15,18,21-tetracosatetraenoyl-CoA + L-carnitine → pmet_HMR_2877 | cytosol | - | CPT1A or CPT1B | -
(No1) | 0.0057438 prot_P50416 [extracellular] + pmet_HMR_2877 [cytosol] → 12,15,18,21-tetracosatetraenoylcarnitine [cytosol] + CoA [cytosol] | several | - | CPT1A | -
(reversible) (arm) | 12,15,18,21-tetracosatetraenoylcarnitine + CoA → pmet_HMR_2877_REV | cytosol | - | CPT1A or CPT1B | -
(reversible) (No1) | 0.0057438 prot_P50416 [extracellular] + pmet_HMR_2877_REV [cytosol] → 12,15,18,21-tetracosatetraenoyl-CoA [cytosol] + L-carnitine [cytosol] | several | - | CPT1A | -
(reversible) (arm) | acetyl-CoA + L-carnitine → pmet_HMR_2591_REV | cytosol | - | CPT1A or CPT1B | -
(reversible) (No1) | 0.0057438 prot_P50416 [extracellular] + pmet_HMR_2591_REV [cytosol] → CoA [cytosol] + O-acetylcarnitine [cytosol] | several | - | CPT1A | -
(arm) | CoA + O-acetylcarnitine → pmet_HMR_2591 | cytosol | - | CPT1A or CPT1B | -
(No1) | 0.0057438 prot_P50416 [extracellular] + pmet_HMR_2591 [cytosol] → acetyl-CoA [cytosol] + L-carnitine [cytosol] | several | - | CPT1A | -
(reversible) (arm) | L-carnitine + propanoyl-CoA → pmet_HMR_2594_REV | cytosol | - | CPT1A or CPT1B | -
(reversible) (No1) | 0.0057438 prot_P50416 [extracellular] + pmet_HMR_2594_REV [cytosol] → CoA [cytosol] + O-propanoylcarnitine [cytosol] | several | - | CPT1A | -
(arm) | CoA + O-propanoylcarnitine → pmet_HMR_2594 | cytosol | - | CPT1A or CPT1B | -
(No1) | 0.0057438 prot_P50416 [extracellular] + pmet_HMR_2594 [cytosol] → L-carnitine [cytosol] + propanoyl-CoA [cytosol] | several | - | CPT1A | -
(reversible) (arm) | L-carnitine + malonyl-CoA → pmet_HMR_2599_REV | cytosol | - | CPT1A or CPT1B | -
(reversible) (No1) | 0.0057438 prot_P50416 [extracellular] + pmet_HMR_2599_REV [cytosol] → CoA [cytosol] + malonyl-carnitin [cytosol] | several | - | CPT1A | -
(arm) | CoA + malonyl-carnitin → pmet_HMR_2599 | cytosol | - | CPT1A or CPT1B | -
(No1) | 0.0057438 prot_P50416 [extracellular] + pmet_HMR_2599 [cytosol] → L-carnitine [cytosol] + malonyl-CoA [cytosol] | several | - | CPT1A | -
(reversible) (arm) | lauroyl-CoA + L-carnitine → pmet_HMR_2602_REV | cytosol | - | CPT1A or CPT1B | -
(reversible) (No1) | 0.0057438 prot_P50416 [extracellular] + pmet_HMR_2602_REV [cytosol] → CoA [cytosol] + dodecanoylcarnitine [cytosol] | several | - | CPT1A | -
(arm) | CoA + dodecanoylcarnitine → pmet_HMR_2602 | cytosol | - | CPT1A or CPT1B | -
(No1) | 0.0057438 prot_P50416 [extracellular] + pmet_HMR_2602 [cytosol] → lauroyl-CoA [cytosol] + L-carnitine [cytosol] | several | - | CPT1A | -
(reversible) (arm) | L-carnitine + tridecanoyl-CoA → pmet_HMR_2605_REV | cytosol | - | CPT1A or CPT1B | -
(reversible) (No1) | 0.0057438 prot_P50416 [extracellular] + pmet_HMR_2605_REV [cytosol] → CoA [cytosol] + tridecanoylcarnitine [cytosol] | several | - | CPT1A | -
(arm) | CoA + tridecanoylcarnitine → pmet_HMR_2605 | cytosol | - | CPT1A or CPT1B | -
(No1) | 0.0057438 prot_P50416 [extracellular] + pmet_HMR_2605 [cytosol] → L-carnitine [cytosol] + tridecanoyl-CoA [cytosol] | several | - | CPT1A | -
(reversible) (arm) | L-carnitine + myristoyl-CoA → pmet_HMR_2608_REV | cytosol | - | CPT1A or CPT1B | -
(reversible) (No1) | 0.0057438 prot_P50416 [extracellular] + pmet_HMR_2608_REV [cytosol] → CoA [cytosol] + tetradecanoylcarnitine [cytosol] | several | - | CPT1A | -
(arm) | CoA + tetradecanoylcarnitine → pmet_HMR_2608 | cytosol | - | CPT1A or CPT1B | -
(No1) | 0.0057438 prot_P50416 [extracellular] + pmet_HMR_2608 [cytosol] → L-carnitine [cytosol] + myristoyl-CoA [cytosol] | several | - | CPT1A | -
(reversible) (arm) | L-carnitine + pentadecanoyl-CoA → pmet_HMR_2623_REV | cytosol | - | CPT1A or CPT1B | -
(reversible) (No1) | 0.0057438 prot_P50416 [extracellular] + pmet_HMR_2623_REV [cytosol] → CoA [cytosol] + pentadecanoylcarnitine [cytosol] | several | - | CPT1A | -
(arm) | CoA + pentadecanoylcarnitine → pmet_HMR_2623 | cytosol | - | CPT1A or CPT1B | -
(No1) | 0.0057438 prot_P50416 [extracellular] + pmet_HMR_2623 [cytosol] → L-carnitine [cytosol] + pentadecanoyl-CoA [cytosol] | several | - | CPT1A | -
(reversible) (arm) | L-carnitine + palmitoyl-CoA → pmet_HMR_2626_REV | cytosol | - | CPT1A or CPT1B | -
(reversible) (No1) | 0.0057438 prot_P50416 [extracellular] + pmet_HMR_2626_REV [cytosol] → CoA [cytosol] + L-palmitoylcarnitine [cytosol] | several | - | CPT1A | -
(arm) | CoA + L-palmitoylcarnitine → pmet_HMR_2626 | cytosol | - | CPT1A or CPT1B | -
(No1) | 0.0057438 prot_P50416 [extracellular] + pmet_HMR_2626 [cytosol] → L-carnitine [cytosol] + palmitoyl-CoA [cytosol] | several | - | CPT1A | -
(reversible) (arm) | L-carnitine + palmitoleoyl-CoA → pmet_HMR_2636_REV | cytosol | - | CPT1A or CPT1B | -
(reversible) (No1) | 0.0057438 prot_P50416 [extracellular] + pmet_HMR_2636_REV [cytosol] → CoA [cytosol] + palmitoleoyl-carnitine [cytosol] | several | - | CPT1A | -
(arm) | CoA + palmitoleoyl-carnitine → pmet_HMR_2636 | cytosol | - | CPT1A or CPT1B | -
(No1) | 0.0057438 prot_P50416 [extracellular] + pmet_HMR_2636 [cytosol] → L-carnitine [cytosol] + palmitoleoyl-CoA [cytosol] | several | - | CPT1A | -
(reversible) (arm) | heptadecanoyl-CoA + L-carnitine → pmet_HMR_2642_REV | cytosol | - | CPT1A or CPT1B | -
(reversible) (No1) | 0.0057438 prot_P50416 [extracellular] + pmet_HMR_2642_REV [cytosol] → CoA [cytosol] + heptadecanoylcarnitine [cytosol] | several | - | CPT1A | -
(arm) | CoA + heptadecanoylcarnitine → pmet_HMR_2642 | cytosol | - | CPT1A or CPT1B | -
(No1) | 0.0057438 prot_P50416 [extracellular] + pmet_HMR_2642 [cytosol] → heptadecanoyl-CoA [cytosol] + L-carnitine [cytosol] | several | - | CPT1A | -
(reversible) (arm) | L-carnitine + stearoyl-CoA → pmet_HMR_2654_REV | cytosol | - | CPT1A or CPT1B | -
(reversible) (No1) | 0.0057438 prot_P50416 [extracellular] + pmet_HMR_2654_REV [cytosol] → CoA [cytosol] + stearoylcarnitine [cytosol] | several | - | CPT1A | -
(arm) | CoA + stearoylcarnitine → pmet_HMR_2654 | cytosol | - | CPT1A or CPT1B | -
(No1) | 0.0057438 prot_P50416 [extracellular] + pmet_HMR_2654 [cytosol] → L-carnitine [cytosol] + stearoyl-CoA [cytosol] | several | - | CPT1A | -
(reversible) (arm) | cis-vaccenoyl-CoA + L-carnitine → pmet_HMR_2660_REV | cytosol | - | CPT1A or CPT1B | -
(reversible) (No1) | 0.0057438 prot_P50416 [extracellular] + pmet_HMR_2660_REV [cytosol] → CoA [cytosol] + octadecenoylcarnitine(7) [cytosol] | several | - | CPT1A | -
(arm) | CoA + octadecenoylcarnitine(7) → pmet_HMR_2660 | cytosol | - | CPT1A or CPT1B | -
(No1) | 0.0057438 prot_P50416 [extracellular] + pmet_HMR_2660 [cytosol] → cis-vaccenoyl-CoA [cytosol] + L-carnitine [cytosol] | several | - | CPT1A | -

Subsystem: Carnitine shuttle (cytosolic)